One subsystem of Generated by homology with MetaCyc database (JunGeng/Microbiota-D3), a genome-scale metabolic model of Streptococcus vestibularis ATCC 49124: 5 reactions and 5 genes.

1. alcohol dehydrogenase;ethanol dehydrogenase;NAD-dependent alcohol dehydrogenase;ethanol:NAD+ oxidoreductase, EC 1.1.1.1
   ethanol + NAD+ <-> acetaldehyde + NADH + H+  (system)
   Genes: adhP [WP_003092519.1] or WP_003095860.1

2. acetaldehyde dehydrogenase (acylating);acetaldehyde dehydrogenase (acetylating);acylating aldehyde dehydrogenase, EC 1.2.1.10
   acetaldehyde + CoA + NAD+ <-> acetyl-CoA + NADH + H+  (system)
   Genes: WP_003095860.1

3. pyruvate formate-lyase;pyruvate formate lyase, EC 2.3.1.54
   acetyl-CoA + formate <-> CoA + pyruvate  (system)
   Genes: WP_003096193.1

4. phosphate acetyltransferase;phosphotransacetylase, EC 2.3.1.8
   acetyl-CoA + phosphate <-> acetyl phosphate + CoA  (system)
   Genes: WP_003096587.1

5. acetate kinase, EC 2.7.2.1
   acetate + ATP <-> acetyl phosphate + ADP  (system)
   Genes: WP_003095894.1

Genes: adhP, WP_003095860.1, WP_003095894.1, WP_003096193.1, WP_003096587.1

Subsystem: superpathway of fermentation (Chlamydomonas reinhardtii)